Transport, Peroxisomal in an organism or community that the file does not name
Subsystem of yeast-GEM (sys-bio/antimony), a genome-scale metabolic model of an organism or community that the file does not name. It holds 33 reactions and 3 genes.
The model file names no subsystems; reactions are grouped by the subsystem or pathway that their identifiers have in BiGG, VMH, KEGG or MetaCyc, so a group may be only a fragment of its pathway.

reaction | equation | compartment | EC | gene rule | PMID
r_1111: ADP/ATP transporter | ADP [peroxisome] + ATP [cytoplasm] + H+ [peroxisome] => ADP [cytoplasm] + ATP [peroxisome] + H+ [cytoplasm] | several | - | ANT1 | -
r_1116: AMP/ATP transporter | AMP [peroxisome] + ATP [cytoplasm] + H+ [peroxisome] => AMP [cytoplasm] + ATP [peroxisome] + H+ [cytoplasm] | several | - | ANT1 | -
r_2221: fatty acyl-CoA transport via ABC system (C16:0) | ATP [cytoplasm] + H2O [cytoplasm] + palmitoyl-CoA [cytoplasm] => ADP [cytoplasm] + H+ [cytoplasm] + palmitoyl-CoA [peroxisome] + phosphate [cytoplasm] | several | - | PXA2 and PXA1 | 17010456
r_2223: fatty acyl-CoA transport via ABC system (C18:0) | ATP [cytoplasm] + H2O [cytoplasm] + stearoyl-CoA [cytoplasm] => ADP [cytoplasm] + H+ [cytoplasm] + phosphate [cytoplasm] + stearoyl-CoA [peroxisome] | several | - | PXA2 and PXA1 | 17010456
r_2226: fatty acyl-CoA transport via ABC system (C22:0) | ATP [cytoplasm] + H2O [cytoplasm] + docosanoyl-CoA [cytoplasm] => ADP [cytoplasm] + H+ [cytoplasm] + phosphate [cytoplasm] + docosanoyl-CoA [peroxisome] | several | - | PXA2 and PXA1 | 17010456
r_2227: fatty acyl-CoA transport via ABC system (C24:0) | ATP [cytoplasm] + H2O [cytoplasm] + tetracosanoyl-CoA [cytoplasm] => ADP [cytoplasm] + H+ [cytoplasm] + phosphate [cytoplasm] + tetracosanoyl-CoA [peroxisome] | several | - | PXA2 and PXA1 | 17010456
r_1610: 4-hydroxy-2-oxoglutarate transport | 4-hydroxy-2-oxoglutarate [cytoplasm] <=> 4-hydroxy-2-oxoglutarate [peroxisome] | several | - | - | -
r_1638: acetylcarnitine transport | O-acetylcarnitine [peroxisome] => O-acetylcarnitine [cytoplasm] | several | - | - | -
r_1647: AKG transporter, peroxisome | 2-oxoglutarate [cytoplasm] <=> 2-oxoglutarate [peroxisome] | several | - | - | -
r_1659: aspartate-glutamate transporter | L-aspartate [cytoplasm] + L-glutamate [peroxisome] <=> L-aspartate [peroxisome] + L-glutamate [cytoplasm] | several | - | - | -
r_1673: carnitine transport | (R)-carnitine [cytoplasm] => (R)-carnitine [peroxisome] | several | - | - | -
r_1674: carnitine-acetylcarnitine carrier | (R)-carnitine [cytoplasm] + O-acetylcarnitine [peroxisome] => (R)-carnitine [peroxisome] + O-acetylcarnitine [cytoplasm] | several | - | - | -
r_1695: CO2 transport | CO2 [cytoplasm] <=> CO2 [peroxisome] | several | - | - | -
r_1700: coenzyme A transport | CoA [peroxisome] <=> CoA [cytoplasm] | several | - | - | -
r_1747: diphosphate transport | diphosphate [cytoplasm] <=> diphosphate [peroxisome] | several | - | - | -
r_1770: fatty acid transport | decanoate [cytoplasm] <=> decanoate [peroxisome] | several | - | - | -
r_1771: fatty acid transport | laurate [cytoplasm] <=> laurate [peroxisome] | several | - | PXA2 and PXA1 | -
r_1772: fatty acid transport | myristate [cytoplasm] <=> myristate [peroxisome] | several | - | PXA2 and PXA1 | -
r_1774: fatty acid transport | palmitate [cytoplasm] <=> palmitate [peroxisome] | several | - | PXA2 and PXA1 | -
r_1775: fatty acid transport | palmitoleate [cytoplasm] <=> palmitoleate [peroxisome] | several | - | - | -
r_1776: fatty acid transport | octanoate [cytoplasm] <=> octanoate [peroxisome] | several | - | - | -
r_1817: glyoxylate transport | glyoxylate [cytoplasm] <=> glyoxylate [peroxisome] | several | - | - | -
r_1830: H+ diffusion | H+ [cytoplasm] <=> H+ [peroxisome] | several | - | - | -
r_1885: L-erythro-4-hydroxyglutamate transport | erythro-4-hydroxy-L-glutamic acid [cytoplasm] <=> erythro-4-hydroxy-L-glutamic acid [peroxisome] | several | - | - | -
r_1980: O2 transport | oxygen [cytoplasm] <=> oxygen [peroxisome] | several | - | - | -
r_1991: oxidized thioredoxin transport | TRX1 disulphide [cytoplasm] <=> TRX1 disulphide [peroxisome] | several | - | - | -
r_2037: reduced thioredoxin transport | TRX1 [cytoplasm] <=> TRX1 [peroxisome] | several | - | - | -
r_2098: water diffusion | H2O [cytoplasm] <=> H2O [peroxisome] | several | - | - | -
r_2230: hexanoate (n-C6:0) transport, cytoplasm-peroxisome | hexanoate [cytoplasm] <=> hexanoate [peroxisome] | several | - | - | -
r_4608: propionyl-CoA transport | ATP [cytoplasm] + H2O [cytoplasm] + propionyl-CoA [cytoplasm] => ADP [mitochondrion] + H+ [mitochondrion] + phosphate [mitochondrion] + propionyl-CoA [mitochondrion] | several | - | - | -
r_1688: citrate/isocitrate antiport | citrate [cytoplasm] + isocitrate [peroxisome] <=> citrate [peroxisome] + isocitrate [cytoplasm] | several | - | - | -
r_1689: citrate/malate antiport | (S)-malate [cytoplasm] + citrate [peroxisome] <=> (S)-malate [peroxisome] + citrate [cytoplasm] | several | - | - | -
r_1930: malate/oxaloacetate shuttle | (S)-malate [peroxisome] + oxaloacetate [cytoplasm] <=> (S)-malate [cytoplasm] + oxaloacetate [peroxisome] | several | - | - | -